Carbon metabolism - Vibrio cholerae O1 El Tor MS6
KEGG pathway vcs01200
Organism: Vibrio cholerae O1 El Tor MS6 (Prokaryotes > Bacteria > other Gammaproteobacteria > Vibrio)
Genes are placed on KEGG's reference pathway by orthology. The organism may not use every step.
Class: Pathway map

Carbon metabolism is the most basic aspect of life. This map presents an overall view of central carbon metabolism, where the number of carbons is shown for each compound denoted by a circle, excluding a cofactor (CoA, CoM, THF, or THMPT) that is replaced by an asterisk. The map contains carbon utilization pathways of glycolysis (map00010), pentose phosphate pathway (map00030), and citrate cycle (map00020), and six known carbon fixation pathways (map00710 and map00720) as well as some pathways of methane metabolism (map00680). The six carbon fixation pathways are: (1) reductive pentose phosphate cycle (Calvin cycle) in plants and cyanobacteria that perform oxygenic photosynthesis, (2) reductive citrate cycle in photosynthetic green sulfur bacteria and some chemolithoautotrophs, (3) 3-hydroxypropionate bi-cycle in photosynthetic green nonsulfur bacteria, two variants of 4-hydroxybutyrate pathways in Crenarchaeota called (4) hydroxypropionate-hydroxybutyrate cycle and (5) dicarboxylate-hydroxybutyrate cycle, and (6) reductive acetyl-CoA pathway in methanogenic bacteria.

Pentose phosphate pathway (Pentose phosphate cycle) (module M00004, complete in this genome)
1. beta-D-Glucose 6-phosphate => D-Glucono-1,5-lactone 6-phosphate. beta-D-Glucose 6-phosphate + NADP+ <=> D-Glucono-1,5-lactone 6-phosphate + NADPH + H+ (R02736, EC 1.1.1.363, 1.1.1.49). Catalysed by glucose-6-phosphate 1-dehydrogenase: MS6_A0935. Alternatively: beta-D-Glucose 6-phosphate + NAD+ <=> D-Glucono-1,5-lactone 6-phosphate + NADH + H+ (R10907, EC 1.1.1.363). Catalysed by glucose-6-phosphate 1-dehydrogenase: MS6_A0935.
2. D-Glucono-1,5-lactone 6-phosphate => 6-Phospho-D-gluconate. D-Glucono-1,5-lactone 6-phosphate + H2O <=> 6-Phospho-D-gluconate (R02035, EC 3.1.1.31). Catalysed by 6-phosphogluconolactonase: MS6_A0936.
3. 6-Phospho-D-gluconate => D-Ribulose 5-phosphate. 6-Phospho-D-gluconate + NADP+ <=> D-Ribulose 5-phosphate + CO2 + NADPH + H+ (R01528, EC 1.1.1.44). Catalysed by 6-phosphogluconate dehydrogenase: MS6_A0937. Alternatively: 6-Phospho-D-gluconate + NAD+ <=> D-Ribulose 5-phosphate + CO2 + NADH + H+ (R10221, EC 1.1.1.343). Catalysed by 6-phosphogluconate dehydrogenase: MS6_A0937.
4. D-Ribulose 5-phosphate <=> D-Xylulose 5-phosphate (R01529, EC 5.1.3.1). Catalysed by ribulose-phosphate 3-epimerase: MS6_2346.
5. From the product of step 3: D-Ribulose 5-phosphate <=> D-Ribose 5-phosphate. D-Ribose 5-phosphate <=> D-Ribulose 5-phosphate (R01056, EC 5.3.1.6). Catalysed by ribose 5-phosphate isomerase A: MS6_2210.
6. D-Ribose 5-phosphate + D-Xylulose 5-phosphate <=> Sedoheptulose 7-phosphate + D-Glyceraldehyde 3-phosphate. Sedoheptulose 7-phosphate + D-Glyceraldehyde 3-phosphate <=> D-Ribose 5-phosphate + D-Xylulose 5-phosphate (R01641, EC 2.2.1.1). Catalysed by transketolase: MS6_0326, MS6_A0673.
7. Sedoheptulose 7-phosphate + D-Glyceraldehyde 3-phosphate <=> D-Erythrose 4-phosphate + D-Fructose 6-phosphate (R08575, EC 2.2.1.2). Catalysed by transaldolase: MS6_A0672.
8. D-Erythrose 4-phosphate + D-Xylulose 5-phosphate <=> D-Fructose 6-phosphate + D-Glyceraldehyde 3-phosphate. D-Fructose 6-phosphate + D-Glyceraldehyde 3-phosphate <=> D-Erythrose 4-phosphate + D-Xylulose 5-phosphate (R01067, EC 2.2.1.1). Catalysed by transketolase: MS6_0326, MS6_A0673.
9. D-Fructose 6-phosphate <=> alpha-D-Glucose 6-phosphate. alpha-D-Glucose 6-phosphate <=> D-Fructose 6-phosphate (R13199, EC 5.3.1.9). Catalysed by glucose-6-phosphate isomerase: MS6_0230.
10. alpha-D-Glucose 6-phosphate <=> beta-D-Glucose 6-phosphate (R02739, EC 5.3.1.9). Catalysed by glucose-6-phosphate isomerase: MS6_0230.

Citrate cycle (TCA cycle, Krebs cycle) (module M00009, complete in this genome)
1. Acetyl-CoA + Oxaloacetate <=> Citrate. Citrate + CoA <=> Acetyl-CoA + H2O + Oxaloacetate (R00351, EC 2.3.3.1, 2.3.3.5). Catalysed by citrate synthase: MS6_1852; 2-methylcitrate synthase: MS6_1115.
2. Citrate => Isocitrate. Citrate <=> cis-Aconitate + H2O (R01325, EC 4.2.1.3). Catalysed by aconitate hydratase 2 / 2-methylisocitrate dehydratase: MS6_0422. Then: Isocitrate <=> cis-Aconitate + H2O (R01900, EC 4.2.1.3). Catalysed by aconitate hydratase 2 / 2-methylisocitrate dehydratase: MS6_0422. Alternatively: Citrate <=> Isocitrate (R01324, EC 4.2.1.3). Catalysed by aconitate hydratase 2 / 2-methylisocitrate dehydratase: MS6_0422.
3. Isocitrate => 2-Oxoglutarate. Isocitrate + NADP+ <=> Oxalosuccinate + NADPH + H+ (R01899, EC 1.1.1.42). Catalysed by isocitrate dehydrogenase: MS6_0931. Then: Oxalosuccinate <=> 2-Oxoglutarate + CO2 (R00268, EC 1.1.1.42). Catalysed by isocitrate dehydrogenase: MS6_0931. Alternatively: Isocitrate + NADP+ <=> 2-Oxoglutarate + CO2 + NADPH + H+ (R00267, EC 1.1.1.42). Catalysed by isocitrate dehydrogenase: MS6_0931.
4. 2-Oxoglutarate + Enzyme N6-(lipoyl)lysine => [Dihydrolipoyllysine-residue succinyltransferase] S-succinyldihydrolipoyllysine. 2-Oxoglutarate + Thiamin diphosphate <=> 3-Carboxy-1-hydroxypropyl-ThPP + CO2 (R00621, EC 1.2.4.2). Catalysed by 2-oxoglutarate dehydrogenase E1 component: MS6_1847. Then: 3-Carboxy-1-hydroxypropyl-ThPP + Enzyme N6-(lipoyl)lysine <=> [Dihydrolipoyllysine-residue succinyltransferase] S-succinyldihydrolipoyllysine + Thiamin diphosphate (R03316, EC 1.2.4.2). Catalysed by 2-oxoglutarate dehydrogenase E1 component: MS6_1847. Alternatively: 2-Oxoglutarate + Enzyme N6-(lipoyl)lysine <=> [Dihydrolipoyllysine-residue succinyltransferase] S-succinyldihydrolipoyllysine + CO2 (R01700, EC 1.2.4.2). Catalysed by 2-oxoglutarate dehydrogenase E1 component: MS6_1847.
5. [Dihydrolipoyllysine-residue succinyltransferase] S-succinyldihydrolipoyllysine => Succinyl-CoA + Enzyme N6-(dihydrolipoyl)lysine. Succinyl-CoA + Enzyme N6-(dihydrolipoyl)lysine <=> CoA + [Dihydrolipoyllysine-residue succinyltransferase] S-succinyldihydrolipoyllysine (R02570, EC 2.3.1.61). Catalysed by 2-oxoglutarate dehydrogenase E2 component (dihydrolipoamide succinyltransferase): MS6_1846.
6. Enzyme N6-(dihydrolipoyl)lysine => Enzyme N6-(lipoyl)lysine. Enzyme N6-(dihydrolipoyl)lysine + NAD+ <=> Enzyme N6-(lipoyl)lysine + NADH + H+ (R07618, EC 1.8.1.4). Catalysed by dihydrolipoyl dehydrogenase: MS6_2142, MS6_2359.
7. Succinyl-CoA <=> Succinate. ATP + Succinate + CoA <=> ADP + Orthophosphate + Succinyl-CoA (R00405, EC 6.2.1.5). Catalysed by succinyl-CoA synthetase alpha subunit: MS6_1844; succinyl-CoA synthetase beta subunit: MS6_1845.
8. Succinate <=> Fumarate. Quinone + Succinate <=> Hydroquinone + Fumarate (R02164, EC 1.3.5.1). Catalysed by succinate dehydrogenase flavoprotein subunit: MS6_1849; succinate dehydrogenase iron-sulfur subunit: MS6_1848; succinate dehydrogenase cytochrome b subunit: MS6_1851; succinate dehydrogenase membrane anchor subunit: MS6_1850; succinate dehydrogenase flavoprotein subunit: MS6_2373; succinate dehydrogenase iron-sulfur subunit: MS6_2374; succinate dehydrogenase subunit C: MS6_2375; succinate dehydrogenase subunit D: MS6_2376.
9. Fumarate <=> (S)-Malate. (S)-Malate <=> Fumarate + H2O (R01082, EC 4.2.1.2). Catalysed by fumarate hydratase, class I: MS6_1084; fumarate hydratase, class II: MS6_1356.
10. (S)-Malate <=> Oxaloacetate. (S)-Malate + NAD+ <=> Oxaloacetate + NADH + H+ (R00342, EC 1.1.1.37). Catalysed by malate dehydrogenase: MS6_0285.

Glycolysis, core module involving three-carbon compounds (module M00002, complete in this genome)
1. Glycerone phosphate <=> D-Glyceraldehyde 3-phosphate. D-Glyceraldehyde 3-phosphate <=> Glycerone phosphate (R01015, EC 5.3.1.1). Catalysed by triosephosphate isomerase (TIM): MS6_2386.
2. D-Glyceraldehyde 3-phosphate <=> 3-Phospho-D-glyceroyl phosphate. D-Glyceraldehyde 3-phosphate + Orthophosphate + NAD+ <=> 3-Phospho-D-glyceroyl phosphate + NADH + H+ (R01061, EC 1.2.1.12). Catalysed by glyceraldehyde 3-phosphate dehydrogenase (phosphorylating): MS6_1757, MS6_A0882.
3. 3-Phospho-D-glyceroyl phosphate <=> 3-Phospho-D-glycerate. ATP + 3-Phospho-D-glycerate <=> ADP + 3-Phospho-D-glyceroyl phosphate (R01512, EC 2.7.2.3). Catalysed by phosphoglycerate kinase: MS6_0330.
4. 3-Phospho-D-glycerate <=> 2-Phospho-D-glycerate. 2-Phospho-D-glycerate <=> 3-Phospho-D-glycerate (R01518, EC 5.4.2.12). Catalysed by 2,3-bisphosphoglycerate-independent phosphoglycerate mutase: MS6_0193.
5. 2-Phospho-D-glycerate <=> Phosphoenolpyruvate. 2-Phospho-D-glycerate <=> Phosphoenolpyruvate + H2O (R00658, EC 4.2.1.11). Catalysed by enolase 1/2/3: MS6_2178.
6. Phosphoenolpyruvate => Pyruvate. ATP + Pyruvate <=> ADP + Phosphoenolpyruvate (R00200, EC 2.7.1.40). Catalysed by pyruvate kinase: MS6_0337, MS6_1765, MS6_A0754.

Methylcitrate cycle (module M00982, complete in this genome)
1. Oxaloacetate + Propanoyl-CoA <=> 2-Methylcitrate. 2-Methylcitrate + CoA <=> Propanoyl-CoA + Oxaloacetate + H2O (R00931, EC 2.3.3.5). Catalysed by 2-methylcitrate synthase: MS6_1115.
2. 2-Methylcitrate => 2-Methyl-trans-aconitate. 2-Methylcitrate <=> 2-Methyl-trans-aconitate + H2O (R11263, EC 4.2.1.117). Catalysed by 2-methylcitrate dehydratase (2-methyl-trans-aconitate forming): MS6_1116.
3. 2-Methyl-trans-aconitate <=> (Z)-But-2-ene-1,2,3-tricarboxylate (R11264, EC 5.3.3.-). Catalysed by 2-methylaconitate isomerase: MS6_1117.
4. (Z)-But-2-ene-1,2,3-tricarboxylate <=> (2S,3R)-3-Hydroxybutane-1,2,3-tricarboxylate. (2S,3R)-3-Hydroxybutane-1,2,3-tricarboxylate <=> (Z)-But-2-ene-1,2,3-tricarboxylate + H2O (R04425, EC 4.2.1.99). Catalysed by aconitate hydratase 2 / 2-methylisocitrate dehydratase: MS6_0422.
5. (2S,3R)-3-Hydroxybutane-1,2,3-tricarboxylate <=> Succinate. (2S,3R)-3-Hydroxybutane-1,2,3-tricarboxylate <=> Pyruvate + Succinate (R00409, EC 4.1.3.30). Catalysed by isocitrate/methylisocitrate lyase: MS6_0550; methylisocitrate lyase: MS6_1114.
6. Succinate <=> Fumarate. Reaction R02164 (MS6_1849, MS6_1848, MS6_1851, MS6_1850, MS6_2373, MS6_2374, MS6_2375, MS6_2376), as in step 8 of module M00009.
7. Fumarate <=> (S)-Malate. Reaction R01082 (MS6_1084, MS6_1356), as in step 9 of module M00009.
8. (S)-Malate <=> Oxaloacetate. Reaction R00342 (MS6_0285), as in step 10 of module M00009.

Glyoxylate cycle (module M00012, complete in this genome)
1. Acetyl-CoA + Oxaloacetate <=> Citrate. Reaction R00351 (MS6_1852, MS6_1115), as in step 1 of module M00009.
2. Citrate => cis-Aconitate. Reaction R01325 (MS6_0422), as in step 2 of module M00009.
3. cis-Aconitate => Isocitrate. Reaction R01900 (MS6_0422), as in step 2 of module M00009.
4. Isocitrate => Glyoxylate. Isocitrate <=> Succinate + Glyoxylate (R00479, EC 4.1.3.1). Catalysed by isocitrate/methylisocitrate lyase: MS6_0550.
5. Acetyl-CoA + Glyoxylate <=> (S)-Malate. (S)-Malate + CoA <=> Acetyl-CoA + H2O + Glyoxylate (R00472, EC 2.3.3.9). Catalysed by malate synthase: MS6_0549.
6. (S)-Malate <=> Oxaloacetate. Reaction R00342 (MS6_0285), as in step 10 of module M00009.

Entner-Doudoroff pathway, glucose-6P => glyceraldehyde-3P + pyruvate (module M00008, complete in this genome)
1. beta-D-Glucose 6-phosphate => D-Glucono-1,5-lactone 6-phosphate. Reaction R02736 (MS6_A0935), as in step 1 of module M00004.
2. D-Glucono-1,5-lactone 6-phosphate => 6-Phospho-D-gluconate. Reaction R02035 (MS6_A0936), as in step 2 of module M00004.
3. 6-Phospho-D-gluconate => 2-Dehydro-3-deoxy-6-phospho-D-gluconate. 6-Phospho-D-gluconate <=> 2-Dehydro-3-deoxy-6-phospho-D-gluconate + H2O (R02036, EC 4.2.1.12). Catalysed by phosphogluconate dehydratase: MS6_0152.
4. 2-Dehydro-3-deoxy-6-phospho-D-gluconate <=> D-Glyceraldehyde 3-phosphate + Pyruvate (R05605, EC 4.1.2.14). Catalysed by 2-dehydro-3-deoxyphosphogluconate aldolase / (4S)-4-hydroxy-2-oxoglutarate aldolase: MS6_0149.

Glycine cleavage system (module M00621, complete in this genome)
1. Glycine + Lipoylprotein <=> [Protein]-S8-aminomethyldihydrolipoyllysine + CO2 (R03425, EC 1.4.4.2). Catalysed by glycine cleavage system P protein (glycine dehydrogenase): MS6_A0255.
2. [Protein]-S8-aminomethyldihydrolipoyllysine + Tetrahydrofolate <=> Dihydrolipoylprotein + 5,10-Methylenetetrahydrofolate + Ammonia (R04125, EC 2.1.2.10). Catalysed by glycine cleavage system T protein (aminomethyltransferase): MS6_A0261.
3. Dihydrolipoylprotein => Lipoylprotein. Dihydrolipoylprotein + NAD+ <=> Lipoylprotein + NADH + H+ (R03815, EC 1.8.1.4). Catalysed by dihydrolipoyl dehydrogenase: MS6_2142, MS6_2359.
4. From the substrate of step 2: Glycine + Tetrahydrofolate => Ammonia + 5,10-Methylenetetrahydrofolate. Glycine + Tetrahydrofolate + NAD+ <=> 5,10-Methylenetetrahydrofolate + Ammonia + CO2 + NADH + H+ (R01221, EC 1.4.1.27). Catalysed by glycine cleavage system P protein (glycine dehydrogenase): MS6_A0255; dihydrolipoyl dehydrogenase: MS6_2142, MS6_2359; glycine cleavage system T protein (aminomethyltransferase): MS6_A0261; glycine cleavage system H protein: MS6_A0257.

Serine biosynthesis, glycerate-3P => serine (module M00020, complete in this genome)
1. 3-Phospho-D-glycerate => 3-Phosphonooxypyruvate. 3-Phospho-D-glycerate + NAD+ <=> 3-Phosphonooxypyruvate + NADH + H+ (R01513, EC 1.1.1.95). Catalysed by D-3-phosphoglycerate dehydrogenase / 2-oxoglutarate reductase: MS6_2211, MS6_A0679.
2. 3-Phosphonooxypyruvate => O-Phospho-L-serine. O-Phospho-L-serine + 2-Oxoglutarate <=> 3-Phosphonooxypyruvate + L-Glutamate (R04173, EC 2.6.1.52). Catalysed by phosphoserine aminotransferase: MS6_0949.
3. O-Phospho-L-serine => L-Serine. O-Phospho-L-serine + H2O <=> L-Serine + Orthophosphate (R00582, EC 3.1.3.3). Catalysed by phosphoserine phosphatase: MS6_2079.

Pyruvate oxidation, pyruvate => acetyl-CoA (module M00307, complete in this genome)
1. Pyruvate + Thiamin diphosphate => 2-(alpha-Hydroxyethyl)thiamine diphosphate. Pyruvate + Thiamin diphosphate <=> 2-(alpha-Hydroxyethyl)thiamine diphosphate + CO2 (R00014, EC 1.2.4.1). Catalysed by pyruvate dehydrogenase E1 component: MS6_2144.
2. 2-(alpha-Hydroxyethyl)thiamine diphosphate + Enzyme N6-(lipoyl)lysine <=> [Dihydrolipoyllysine-residue acetyltransferase] S-acetyldihydrolipoyllysine + Thiamin diphosphate (R03270, EC 1.2.4.1). Catalysed by pyruvate dehydrogenase E1 component: MS6_2144.
3. [Dihydrolipoyllysine-residue acetyltransferase] S-acetyldihydrolipoyllysine => Acetyl-CoA + Enzyme N6-(dihydrolipoyl)lysine. Acetyl-CoA + Enzyme N6-(dihydrolipoyl)lysine <=> CoA + [Dihydrolipoyllysine-residue acetyltransferase] S-acetyldihydrolipoyllysine (R02569, EC 2.3.1.12). Catalysed by pyruvate dehydrogenase E2 component (dihydrolipoyllysine-residue acetyltransferase): MS6_2143.
* Alternative to steps 1-3: Pyruvate => Acetyl-CoA. Pyruvate + CoA + NAD+ <=> Acetyl-CoA + CO2 + NADH + H+ (R00209, EC 1.2.1.104). Catalysed by pyruvate dehydrogenase E1 component: MS6_2144; dihydrolipoyl dehydrogenase: MS6_2142, MS6_2359; pyruvate dehydrogenase E2 component (dihydrolipoyllysine-residue acetyltransferase): MS6_2143. Alternatively: 2 Reduced ferredoxin + Acetyl-CoA + CO2 + 2 H+ <=> 2 Oxidized ferredoxin + Pyruvate + CoA (R01196, EC 1.2.7.1). Catalysed by pyruvate-ferredoxin/flavodoxin oxidoreductase: MS6_A0581. Alternatively: Pyruvate + CoA + Oxidized flavodoxin <=> Acetyl-CoA + CO2 + Reduced flavodoxin (R10866, EC 1.2.8.1). Catalysed by pyruvate-ferredoxin/flavodoxin oxidoreductase: MS6_A0581.
4. Enzyme N6-(dihydrolipoyl)lysine => Enzyme N6-(lipoyl)lysine. Reaction R07618 (MS6_2142, MS6_2359), as in step 6 of module M00009.

Cysteine biosynthesis, serine => cysteine (module M00021, complete in this genome)
1. L-Serine => O-Acetyl-L-serine. L-Serine + Acetyl-CoA <=> O-Acetyl-L-serine + CoA (R00586, EC 2.3.1.30). Catalysed by serine O-acetyltransferase: MS6_0717, MS6_2368.
2. O-Acetyl-L-serine + Hydrogen sulfide => L-Cysteine. O-Acetyl-L-serine + Hydrogen sulfide <=> L-Cysteine + Acetate (R00897, EC 2.5.1.47). Catalysed by cysteine synthase: MS6_0762, MS6_0853.

Phosphate acetyltransferase-acetate kinase pathway, acetyl-CoA => acetate (module M00579, complete in this genome)
1. Acetyl-CoA <=> Acetyl phosphate. Acetyl-CoA + Orthophosphate <=> CoA + Acetyl phosphate (R00230, EC 2.3.1.8). Catalysed by phosphate acetyltransferase: MS6_0888.
2. Acetyl phosphate <=> Acetate. ATP + Acetate <=> ADP + Acetyl phosphate (R00315, EC 2.7.2.1). Catalysed by acetate kinase: MS6_0889, MS6_A0214.

Reductive pentose phosphate cycle (Calvin cycle) (module M00165, partly present)
1. CO2 + D-Ribulose 1,5-bisphosphate => 3-Phospho-D-glycerate. Reaction R00024. No gene is listed for this step.
2. 3-Phospho-D-glycerate <=> 3-Phospho-D-glyceroyl phosphate. Reaction R01512 (MS6_0330), as in step 3 of module M00002.
3. 3-Phospho-D-glyceroyl phosphate <=> D-Glyceraldehyde 3-phosphate. Reaction R01061 (MS6_1757, MS6_A0882), as in step 2 of module M00002.
4. D-Glyceraldehyde 3-phosphate <=> Glycerone phosphate. Reaction R01015 (MS6_2386), as in step 1 of module M00002.
5. D-Glyceraldehyde 3-phosphate + Glycerone phosphate <=> D-Fructose 1,6-bisphosphate. D-Fructose 1,6-bisphosphate <=> Glycerone phosphate + D-Glyceraldehyde 3-phosphate (R01068, EC 4.1.2.13). Catalysed by fructose-bisphosphate aldolase, class II: MS6_0331.
6. D-Fructose 1,6-bisphosphate => D-Fructose 6-phosphate. D-Fructose 1,6-bisphosphate + H2O <=> D-Fructose 6-phosphate + Orthophosphate (R00762, EC 3.1.3.11). Catalysed by fructose-1,6-bisphosphatase II: MS6_2404; fructose-1,6-bisphosphatase I: MS6_2267.
7. D-Fructose 6-phosphate + D-Glyceraldehyde 3-phosphate <=> D-Erythrose 4-phosphate + D-Xylulose 5-phosphate. Reaction R01067 (MS6_0326, MS6_A0673), as in step 8 of module M00004.
8. D-Erythrose 4-phosphate + Glycerone phosphate => Sedoheptulose 1,7-bisphosphate. Sedoheptulose 1,7-bisphosphate <=> Glycerone phosphate + D-Erythrose 4-phosphate (R01829, EC 4.1.2.13). Catalysed by fructose-bisphosphate aldolase, class II: MS6_0331.
9. From the product of step 7: D-Erythrose 4-phosphate + D-Fructose 6-phosphate <=> Sedoheptulose 7-phosphate + D-Glyceraldehyde 3-phosphate. Reaction R08575 (MS6_A0672), as in step 7 of module M00004.
10. From the product of step 8: Sedoheptulose 1,7-bisphosphate => Sedoheptulose 7-phosphate. Reaction R01845. No gene is listed for this step.
11. Sedoheptulose 7-phosphate + D-Glyceraldehyde 3-phosphate <=> D-Ribose 5-phosphate + D-Xylulose 5-phosphate. Reaction R01641 (MS6_0326, MS6_A0673), as in step 6 of module M00004.
12. D-Ribose 5-phosphate <=> D-Ribulose 5-phosphate. Reaction R01056 (MS6_2210), as in step 5 of module M00004.
13. From the product of step 11: D-Xylulose 5-phosphate <=> D-Ribulose 5-phosphate. Reaction R01529 (MS6_2346), as in step 4 of module M00004.
14. D-Ribulose 5-phosphate => D-Ribulose 1,5-bisphosphate. ATP + D-Ribulose 5-phosphate <=> ADP + D-Ribulose 1,5-bisphosphate (R01523, EC 2.7.1.19). Catalysed by phosphoribulokinase: MS6_2334.

Reductive citrate cycle (Arnon-Buchanan cycle) (module M00173, partly present)
1. Acetyl-CoA <=> Pyruvate. Reaction R01196 (MS6_A0581), as in the alternative to steps 1-3 of module M00307. Alternatively: Reaction R10866 (MS6_A0581), as in the alternative to steps 1-3 of module M00307.
2. Pyruvate => Phosphoenolpyruvate. ATP + Pyruvate + H2O <=> AMP + Phosphoenolpyruvate + Orthophosphate (R00199, EC 2.7.9.2). Catalysed by pyruvate, water dikinase: MS6_A1019.
3. Phosphoenolpyruvate => Oxaloacetate. Orthophosphate + Oxaloacetate <=> H2O + Phosphoenolpyruvate + CO2 (R00345, EC 4.1.1.31). Catalysed by phosphoenolpyruvate carboxylase: MS6_2366.
4. Oxaloacetate <=> (S)-Malate. Reaction R00342 (MS6_0285), as in step 10 of module M00009.
5. (S)-Malate <=> Fumarate. Reaction R01082 (MS6_1084, MS6_1356), as in step 9 of module M00009.
6. Fumarate <=> Succinate. Reaction R02164 (MS6_1849, MS6_1848, MS6_1851, MS6_1850, MS6_2373, MS6_2374, MS6_2375, MS6_2376), as in step 8 of module M00009.
7. Succinate <=> Succinyl-CoA. Reaction R00405 (MS6_1844, MS6_1845), as in step 7 of module M00009.
8. Succinyl-CoA <=> 2-Oxoglutarate. Reaction R01197. No gene is listed for this step.
9. 2-Oxoglutarate <=> Isocitrate. Reaction R00267 (MS6_0931), as in step 3 of module M00009.
10. Isocitrate => cis-Aconitate. Reaction R01900 (MS6_0422), as in step 2 of module M00009.
11. cis-Aconitate => Citrate. Reaction R01325 (MS6_0422), as in step 2 of module M00009.
12. Citrate => (3S)-Citryl-CoA. Reaction R01322. No gene is listed for this step.
13. (3S)-Citryl-CoA => Oxaloacetate + Acetyl-CoA. Reaction R00354. No gene is listed for this step.

Photorespiration (module M00532, partly present)
1. D-Ribulose 1,5-bisphosphate => 2-Phosphoglycolate + 3-Phospho-D-glycerate. Reaction R03140. No gene is listed for this step.
2. 2-Phosphoglycolate => Glycolate. Reaction R01334. No gene is listed for this step.
3. Glycolate + Oxygen => Glyoxylate + Hydrogen peroxide. Reaction R00475. No gene is listed for this step.
4. Hydrogen peroxide => Oxygen. 2 Hydrogen peroxide <=> Oxygen + 2 H2O (R00009, EC 1.11.1.6). Catalysed by catalase: MS6_1368.
5. From the product of step 3: Glyoxylate + L-Glutamate => 2-Oxoglutarate + Glycine. Glycine + 2-Oxoglutarate <=> Glyoxylate + L-Glutamate (R00372, EC 2.6.1.44). Catalysed by alanine-glyoxylate transaminase / serine-glyoxylate transaminase / serine-pyruvate transaminase: MS6_0246.
* Alternative to step 5: Glyoxylate => Glycine. L-Alanine + Glyoxylate <=> Pyruvate + Glycine (R00369, EC 2.6.1.44). Catalysed by alanine-glyoxylate transaminase / serine-glyoxylate transaminase / serine-pyruvate transaminase: MS6_0246.
6. Glycine => L-Serine. 5,10-Methylenetetrahydrofolate + Glycine + H2O <=> Tetrahydrofolate + L-Serine (R00945, EC 2.1.2.1). Catalysed by glycine hydroxymethyltransferase: MS6_0738, MS6_A0258.
7. L-Serine + Glyoxylate <=> Hydroxypyruvate + Glycine (R00588, EC 2.6.1.45). Catalysed by alanine-glyoxylate transaminase / serine-glyoxylate transaminase / serine-pyruvate transaminase: MS6_0246.
8. Hydroxypyruvate => D-Glycerate. D-Glycerate + NAD+ <=> Hydroxypyruvate + NADH + H+ (R01388, EC 1.1.1.29). Catalysed by glycerate dehydrogenase: MS6_2231.
9. D-Glycerate => 3-Phospho-D-glycerate. Reaction R01514. No gene is listed for this step.
10. From the product of step 7: Glycine => Ammonia. Reaction R01221 (MS6_A0255, MS6_2142, MS6_2359, MS6_A0261, MS6_A0257), as in step 4 of module M00621.

Further reactions
* Acetyl-CoA => Malonyl-CoA. ATP + Acetyl-CoA + HCO3- <=> ADP + Orthophosphate + Malonyl-CoA (R00742, EC 6.4.1.2). Catalysed by acetyl-CoA carboxylase, biotin carboxylase subunit: MS6_0157; acetyl-CoA carboxylase carboxyl transferase subunit alpha: MS6_1990; acetyl-CoA carboxylase carboxyl transferase subunit beta: MS6_0794; acetyl-CoA carboxylase biotin carboxyl carrier protein: MS6_0158.
* 3-Hydroxypropionyl-CoA => Propenoyl-CoA. 3-Hydroxypropionyl-CoA <=> Propenoyl-CoA + H2O (R03045, EC 4.2.1.17). Catalysed by 3-hydroxyacyl-CoA dehydrogenase / enoyl-CoA hydratase / 3-hydroxybutyryl-CoA epimerase: MS6_0839; 3-hydroxyacyl-CoA dehydrogenase / enoyl-CoA hydratase / 3-hydroxybutyryl-CoA epimerase / enoyl-CoA isomerase: MS6_0027.
* Crotonoyl-CoA <=> (S)-3-Hydroxybutanoyl-CoA. (S)-3-Hydroxybutanoyl-CoA <=> Crotonoyl-CoA + H2O (R03026, EC 4.2.1.17). Catalysed by 3-hydroxyacyl-CoA dehydrogenase / enoyl-CoA hydratase / 3-hydroxybutyryl-CoA epimerase: MS6_0839; 3-hydroxyacyl-CoA dehydrogenase / enoyl-CoA hydratase / 3-hydroxybutyryl-CoA epimerase / enoyl-CoA isomerase: MS6_0027.
* (S)-3-Hydroxybutanoyl-CoA <=> Acetoacetyl-CoA. (S)-3-Hydroxybutanoyl-CoA + NAD+ <=> Acetoacetyl-CoA + NADH + H+ (R01975, EC 1.1.1.35). Catalysed by 3-hydroxyacyl-CoA dehydrogenase / enoyl-CoA hydratase / 3-hydroxybutyryl-CoA epimerase: MS6_0839; 3-hydroxyacyl-CoA dehydrogenase / enoyl-CoA hydratase / 3-hydroxybutyryl-CoA epimerase / enoyl-CoA isomerase: MS6_0027.
* Acetoacetyl-CoA <=> Acetyl-CoA. 2 Acetyl-CoA <=> CoA + Acetoacetyl-CoA (R00238, EC 2.3.1.9). Catalysed by acetyl-CoA C-acetyltransferase: MS6_A0737.
* Acetoacetyl-CoA <=> (R)-3-Hydroxybutanoyl-CoA. (R)-3-Hydroxybutanoyl-CoA + NADP+ <=> Acetoacetyl-CoA + NADPH + H+ (R01977, EC 1.1.1.36). Catalysed by acetoacetyl-CoA reductase: MS6_A0738.
* D-Fructose 6-phosphate => D-Fructose 1,6-bisphosphate. ATP + D-Fructose 6-phosphate <=> ADP + D-Fructose 1,6-bisphosphate (R00756, EC 2.7.1.11). Catalysed by 6-phosphofructokinase 1: MS6_2405.
* (S)-Malate <=> Pyruvate. (S)-Malate + NAD+ <=> Pyruvate + CO2 + NADH + H+ (R00214, EC 1.1.1.38). Catalysed by malate dehydrogenase (oxaloacetate-decarboxylating): MS6_0977.
* Acetate => Acetyl-CoA. ATP + Acetate + CoA <=> AMP + Diphosphate + Acetyl-CoA (R00235, EC 6.2.1.1). Catalysed by acetyl-CoA synthetase: MS6_0160.
* Formate + Tetrahydrofolate => 10-Formyltetrahydrofolate. Tetrahydrofolate + Formate + ATP <=> ADP + Orthophosphate + 10-Formyltetrahydrofolate (R00943, EC 6.3.4.3). Catalysed by formate--tetrahydrofolate ligase: MS6_A0664.
* 10-Formyltetrahydrofolate => 5,10-Methenyltetrahydrofolate. 5,10-Methenyltetrahydrofolate + H2O <=> 10-Formyltetrahydrofolate + H+ (R01655, EC 3.5.4.9). Catalysed by methylenetetrahydrofolate dehydrogenase (NADP+) / methenyltetrahydrofolate cyclohydrolase: MS6_1703.
* 5,10-Methenyltetrahydrofolate => 5,10-Methylenetetrahydrofolate. 5,10-Methylenetetrahydrofolate + NADP+ <=> 5,10-Methenyltetrahydrofolate + NADPH (R01220, EC 1.5.1.5). Catalysed by methylenetetrahydrofolate dehydrogenase (NADP+) / methenyltetrahydrofolate cyclohydrolase: MS6_1703.
* 5,10-Methylenetetrahydrofolate => 5-Methyltetrahydrofolate. 5-Methyltetrahydrofolate + NAD+ <=> 5,10-Methylenetetrahydrofolate + NADH + H+ (R07168, EC 1.5.1.54). Catalysed by methylenetetrahydrofolate reductase (NADH): MS6_2402.
* Oxaloacetate => Phosphoenolpyruvate. ATP + Oxaloacetate <=> ADP + Phosphoenolpyruvate + CO2 (R00341, EC 4.1.1.49). Catalysed by phosphoenolpyruvate carboxykinase (ATP): MS6_2453.
* (S)-Malate <=> Pyruvate + CO2. (S)-Malate + NADP+ <=> Pyruvate + CO2 + NADPH + H+ (R00216, EC 1.1.1.40). Catalysed by malate dehydrogenase (oxaloacetate-decarboxylating)(NADP+): MS6_2398.
* D-Ribose 5-phosphate <=> 5-Phospho-alpha-D-ribose 1-diphosphate. ATP + D-Ribose 5-phosphate <=> AMP + 5-Phospho-alpha-D-ribose 1-diphosphate (R01049, EC 2.7.6.1). Catalysed by ribose-phosphate pyrophosphokinase: MS6_1933.
* Crotonoyl-CoA => Butanoyl-CoA. Butanoyl-CoA + NAD+ <=> Crotonoyl-CoA + NADH + H+ (R01171, EC 1.3.1.44). Catalysed by enoyl-[acyl-carrier protein] reductase / trans-2-enoyl-CoA reductase (NAD+): MS6_1515, MS6_A0829.
* 2-Oxoglutarate => Succinyl-CoA. 2-Oxoglutarate + CoA + NAD+ <=> Succinyl-CoA + CO2 + NADH + H+ (R08549, EC 1.2.1.105). Catalysed by 2-oxoglutarate dehydrogenase E1 component: MS6_1847; dihydrolipoyl dehydrogenase: MS6_2142, MS6_2359; 2-oxoglutarate dehydrogenase E2 component (dihydrolipoamide succinyltransferase): MS6_1846.
* alpha-D-Glucose 6-phosphate <=> beta-D-Fructose 6-phosphate (R02740, EC 5.3.1.9). Catalysed by glucose-6-phosphate isomerase: MS6_0230.
* L-Serine => Ammonia + Pyruvate. L-Serine <=> Pyruvate + Ammonia (R00220, EC 4.3.1.17, 4.3.1.19). Catalysed by L-serine dehydratase: MS6_1080, MS6_A0714; threonine dehydratase: MS6_2589.
* Formate => CO2. Formate + NAD+ <=> H+ + CO2 + NADH (R00519, EC 1.17.1.9). Catalysed by formate dehydrogenase major subunit: MS6_1298; formate dehydrogenase iron-sulfur subunit: MS6_1297; formate dehydrogenase subunit gamma: MS6_1296.
* D-Gluconic acid => 6-Phospho-D-gluconate. ATP + D-Gluconic acid <=> ADP + 6-Phospho-D-gluconate (R01737, EC 2.7.1.12). Catalysed by gluconokinase: MS6_0151.

Modules complete in this genome
* Serine biosynthesis, glycerate-3P => serine (M00020)
* Cysteine biosynthesis, serine => cysteine (M00021)
* Citrate cycle, first carbon oxidation, oxaloacetate => 2-oxoglutarate (M00010)
* Citrate cycle, second carbon oxidation, 2-oxoglutarate => oxaloacetate (M00011)
* Glyoxylate cycle (M00012)
* Glycolysis, core module involving three-carbon compounds (M00002)
* Pentose phosphate pathway (Pentose phosphate cycle) (M00004)
* PRPP biosynthesis, ribose-5P => PRPP (M00005)
* Pentose phosphate pathway, oxidative phase, glucose-6P => ribulose-5P (M00006)
* Pentose phosphate pathway, non-oxidative phase, fructose-6P => ribose-5P (M00007)
* Entner-Doudoroff pathway, glucose-6P => glyceraldehyde-3P + pyruvate (M00008)
* Citrate cycle (TCA cycle, Krebs cycle) (M00009)
* Glycine cleavage system (M00621)
* Phosphate acetyltransferase-acetate kinase pathway, acetyl-CoA => acetate (M00579)
* CAM (Crassulacean acid metabolism), dark (M00168)
* Pyruvate oxidation, pyruvate => acetyl-CoA (M00307)
* Methylcitrate cycle (M00982)
